A KEGG organism pathway
Organism: Mycobacterium tuberculosis 7199-99 (Prokaryotes > Bacteria > Actinomycetota > Mycobacterium)
Derived from the reference map by orthology, which does not show that the pathway is active here.

Reaction sequence 1 (genes listed for only part of it):
1. GTP => Formamidopyrimidine nucleoside triphosphate. GTP + H2O <=> Formamidopyrimidine nucleoside triphosphate (R00428, EC 3.5.4.16). Catalysed by GTP cyclohydrolase IA: MT7199_3672.
2. Formamidopyrimidine nucleoside triphosphate => 2,5-Diaminopyrimidine nucleoside triphosphate. Formamidopyrimidine nucleoside triphosphate + H2O <=> 2,5-Diaminopyrimidine nucleoside triphosphate + Formate (R05046, EC 3.5.4.16). Catalysed by GTP cyclohydrolase IA: MT7199_3672.
3. 2,5-Diaminopyrimidine nucleoside triphosphate <=> 2,5-Diamino-6-(5'-triphosphoryl-3',4'-trihydroxy-2'-oxopentyl)-amino-4-oxopyrimidine (R05048, EC 3.5.4.16). Catalysed by GTP cyclohydrolase IA: MT7199_3672.
4. 2,5-Diamino-6-(5'-triphosphoryl-3',4'-trihydroxy-2'-oxopentyl)-amino-4-oxopyrimidine => 7,8-Dihydroneopterin 3'-triphosphate. 7,8-Dihydroneopterin 3'-triphosphate + H2O <=> 2,5-Diamino-6-(5'-triphosphoryl-3',4'-trihydroxy-2'-oxopentyl)-amino-4-oxopyrimidine (R04639, EC 3.5.4.16). Catalysed by GTP cyclohydrolase IA: MT7199_3672.
5. 7,8-Dihydroneopterin 3'-triphosphate => Dihydroneopterin phosphate. Reaction R04638. No gene is listed for this step.
6. Dihydroneopterin phosphate => 7,8-Dihydroneopterin. Reaction R04621. No gene is listed for this step.
7. 7,8-Dihydroneopterin => 6-(Hydroxymethyl)-7,8-dihydropterin. 7,8-Dihydroneopterin <=> Glycolaldehyde + 6-(Hydroxymethyl)-7,8-dihydropterin (R03504, EC 4.1.2.25). Catalysed by 7,8-dihydroneopterin aldolase/epimerase/oxygenase: MT7199_3670.
8. 6-(Hydroxymethyl)-7,8-dihydropterin => 6-Hydroxymethyl-7,8-dihydropterin diphosphate. ATP + 6-(Hydroxymethyl)-7,8-dihydropterin <=> AMP + 6-Hydroxymethyl-7,8-dihydropterin diphosphate (R03503, EC 2.7.6.3). Catalysed by 2-amino-4-hydroxy-6-hydroxymethyldihydropteridine diphosphokinase: MT7199_3669.
9. From the product of step 7: 6-(Hydroxymethyl)-7,8-dihydropterin => Dihydropteroate. 6-(Hydroxymethyl)-7,8-dihydropterin + 4-Aminobenzoate <=> Dihydropteroate + H2O (R03066, EC 2.5.1.15). Catalysed by dihydropteroate synthase: MT7199_3671, MT7199_1236.
10. From the product of step 8: 6-Hydroxymethyl-7,8-dihydropterin diphosphate => Dihydropteroate. 6-Hydroxymethyl-7,8-dihydropterin diphosphate + 4-Aminobenzoate <=> Diphosphate + Dihydropteroate (R03067, EC 2.5.1.15). Catalysed by dihydropteroate synthase: MT7199_3671, MT7199_1236.
11. Dihydropteroate => Dihydrofolate. ATP + Dihydropteroate + L-Glutamate <=> ADP + Orthophosphate + Dihydrofolate (R02237, EC 6.3.2.12, 6.3.2.17). Catalysed by dihydrofolate synthase / folylpolyglutamate synthase: folC (MT7199_2480).
12. Dihydrofolate <=> Tetrahydrofolate. Tetrahydrofolate + NAD+ <=> Dihydrofolate + NADH + H+ (R00936, EC 1.5.1.3). Catalysed by dihydrofolate reductase: MT7199_2796. Alternatively: Tetrahydrofolate + NADP+ <=> Dihydrofolate + NADPH + H+ (R00939, EC 1.5.1.3). Catalysed by dihydrofolate reductase: MT7199_2796.

Reaction sequence 2 (genes listed for only part of it):
1. GTP => (8S)-3',8-Cyclo-7,8-dihydroguanosine 5'-triphosphate. GTP + S-Adenosyl-L-methionine + Reduced acceptor <=> (8S)-3',8-Cyclo-7,8-dihydroguanosine 5'-triphosphate + 5'-Deoxyadenosine + L-Methionine + Acceptor (R09394, EC 4.1.99.22). Catalysed by GTP 3',8-cyclase: MT7199_3142, MT7199_0888, MT7199_3369.
2. (8S)-3',8-Cyclo-7,8-dihydroguanosine 5'-triphosphate => Precursor Z. (8S)-3',8-Cyclo-7,8-dihydroguanosine 5'-triphosphate + H2O <=> Precursor Z + Diphosphate (R11372, EC 4.6.1.17). Catalysed by cyclic pyranopterin monophosphate synthase: MT7199_3144, MT7199_0883, MT7199_3367.
3. Precursor Z => Molybdopterin. Precursor Z + 2 Thiocarboxy-[sulfur-carrier protein] <=> Molybdopterin + 2 Sulfur-carrier protein (R09395, EC 2.8.1.12). Catalysed by molybdopterin synthase catalytic subunit: MT7199_0885, MT7199_3152; MoaE-MoaD fusion protein: MT7199_3366.
4. Molybdopterin => Adenylated molybdopterin. Reaction R09726. No gene is listed for this step.
5. Adenylated molybdopterin => Molybdoenzyme molybdenum cofactor. Adenylated molybdopterin + Molybdate <=> Molybdoenzyme molybdenum cofactor + AMP + H2O (R09735, EC 2.10.1.1). Catalysed by molybdopterin molybdotransferase: MT7199_1018, MT7199_0445.

Further reactions:
  GTP => 2,5-Diamino-6-(5-phospho-D-ribosylamino)pyrimidin-4(3H)-one. GTP + 4 H2O <=> Formate + 2,5-Diamino-6-(5-phospho-D-ribosylamino)pyrimidin-4(3H)-one + 2 Orthophosphate (R00425, EC 3.5.4.25). Catalysed by 3,4-dihydroxy 2-butanone 4-phosphate synthase / GTP cyclohydrolase II: MT7199_1446, MT7199_1966.
  7,8-Dihydroneopterin => 7,8-Dihydroxanthopterin. 7,8-Dihydroneopterin + Oxygen <=> 7,8-Dihydroxanthopterin + Formate + Glycolaldehyde (R11037, EC 1.13.11.81). Catalysed by 7,8-dihydroneopterin aldolase/epimerase/oxygenase: MT7199_3670.
  7,8-Dihydroneopterin <=> 7,8-Dihydromonapterin (R11073, EC 5.1.99.8). Catalysed by 7,8-dihydroneopterin aldolase/epimerase/oxygenase: MT7199_3670.
  Dihydrofolate <=> Folate. Dihydrofolate + NAD+ <=> Folate + NADH + H+ (R02235, EC 1.5.1.3). Catalysed by dihydrofolate reductase: MT7199_2796.
  Folate => Tetrahydrofolate. Tetrahydrofolate + 2 NAD+ <=> Folate + 2 NADH + 2 H+ (R00937, EC 1.5.1.3). Catalysed by dihydrofolate reductase: MT7199_2796.
  Tetrahydrofolate <=> THF-L-glutamate. ATP + Tetrahydrofolate + L-Glutamate <=> ADP + Orthophosphate + THF-L-glutamate (R00942, EC 6.3.2.17). Catalysed by dihydrofolate synthase / folylpolyglutamate synthase: folC.
  Folate => Tetrahydrofolate. Tetrahydrofolate + 2 NADP+ <=> Folate + 2 NADPH + 2 H+ (R00940, EC 1.5.1.3). Catalysed by dihydrofolate reductase: MT7199_2796.
  Dihydrofolate <=> Folate. Dihydrofolate + NADP+ <=> Folate + NADPH + H+ (R02236, EC 1.5.1.3). Catalysed by dihydrofolate reductase: MT7199_2796.
  4a-Hydroxytetrahydrobiopterin => Dihydrobiopterin. 4a-Hydroxytetrahydrobiopterin <=> Dihydrobiopterin + H2O (R04734, EC 4.2.1.96). Catalysed by 4a-hydroxytetrahydrobiopterin dehydratase: moaB1 (MT7199_3143), MT7199_1189.
  7,8-Dihydrobiopterin => Tetrahydrobiopterin. Tetrahydrobiopterin + NADP+ <=> 7,8-Dihydrobiopterin + NADPH + H+ (R11765, EC 1.5.1.3). Catalysed by dihydrofolate reductase: MT7199_2796.
  Molybdoenzyme molybdenum cofactor => Guanylyl molybdenum cofactor. Molybdoenzyme molybdenum cofactor + GTP <=> Guanylyl molybdenum cofactor + Diphosphate (R11581, EC 2.7.7.77). Catalysed by molybdenum cofactor guanylyltransferase: MT7199_2486.
  Molybdoenzyme molybdenum cofactor => Cytidylyl molybdenum cofactor. Molybdoenzyme molybdenum cofactor + CTP <=> Cytidylyl molybdenum cofactor + Diphosphate (R11582, EC 2.7.7.76). Catalysed by molybdenum cofactor cytidylyltransferase: MT7199_0351, MT7199_0377.
  Chorismate => 4-Amino-4-deoxychorismate. Chorismate + L-Glutamine <=> 4-Amino-4-deoxychorismate + L-Glutamate (R01716, EC 2.6.1.85). Catalysed by para-aminobenzoate synthetase component II: MT7199_0013; para-aminobenzoate synthetase component I: MT7199_1029.
  4-Amino-4-deoxychorismate => 4-Aminobenzoate. 4-Amino-4-deoxychorismate <=> 4-Aminobenzoate + Pyruvate (R05553, EC 4.1.3.38). Catalysed by 4-amino-4-deoxychorismate lyase: MT7199_0831.
  THF-polyglutamate <=> THF-polyglutamate. ATP + THF-polyglutamate(n) + L-Glutamate <=> ADP + Orthophosphate + THF-polyglutamate(n+1) (R04241, EC 6.3.2.17). Catalysed by dihydrofolate synthase / folylpolyglutamate synthase: folC.

Compounds on the reference map, across all species:
GTP; Tetrahydrofolate; 5-Phospho-alpha-D-ribose 1-diphosphate; 4-Hydroxybenzoate; Chorismate; Glycolaldehyde; Dihydrobiopterin; Tetrahydrobiopterin; Dihydrofolate; Folate; 4-Aminobenzoate; Sepiapterin; Dihydropteroate; 5,6,7,8-Tetrahydromethanopterin; 6-(Hydroxymethyl)-7,8-dihydropterin; 2,5-Diamino-6-(5-phospho-D-ribosylamino)pyrimidin-4(3H)-one; Pyrimidodiazepine; 7,8-Dihydrobiopterin; THF-polyglutamate; 6-Pyruvoyltetrahydropterin; 6-Lactoyl-5,6,7,8-tetrahydropterin; 6-Hydroxymethyl-7,8-dihydropterin diphosphate; 7,8-Dihydroneopterin; 7,8-Dihydroneopterin 3'-triphosphate; Formamidopyrimidine nucleoside triphosphate; 2,5-Diaminopyrimidine nucleoside triphosphate; Molybdopterin; Dihydroneopterin phosphate; Neopterin; 7,8-Dihydromethanopterin; 2,5-Diamino-6-(5'-triphosphoryl-3',4'-trihydroxy-2'-oxopentyl)-amino-4-oxopyrimidine; Biopterin; THF-L-glutamate; 4-Amino-4-deoxychorismate; 4a-Hydroxytetrahydrobiopterin; 7-Cyano-7-carbaguanine; 7-Aminomethyl-7-carbaguanine; Molybdoenzyme molybdenum cofactor; Precursor Z; Tetrahydrosarcinapterin; Adenylated molybdopterin; Guanylyl molybdenum cofactor; 6-Carboxy-5,6,7,8-tetrahydropterin; 7-Carboxy-7-carbaguanine; L-threo-Tetrahydrobiopterin; 4-(beta-D-Ribofuranosyl)aniline 5'-phosphate; N-[(7,8-Dihydropterin-6-yl)methyl]-4-(beta-D-ribofuranosyl)aniline 5'-phosphate; 7,8-Dihydroneopterin 2'-phosphate; 7,8-Dihydroneopterin 2',3'-cyclic phosphate; 5,6,7,8-Tetrahydromonapterin; 7,8-Dihydromonapterin; 7,8-Dihydroxanthopterin; 7,8-Dihydromonapterin 3'-triphosphate; 4-(beta-D-Ribofuranosyl)phenol 5'-phosphate; (8S)-3',8-Cyclo-7,8-dihydroguanosine 5'-triphosphate; Cytidylyl molybdenum cofactor; Thio-molybdenum cofactor; 6-(1'-Hydroxy-2'-oxopropyl)-tetrahydropterin

Name of this pathway: Folate biosynthesis - Mycobacterium tuberculosis 7199-99
KEGG pathway mtub00790
Class: Metabolism > Metabolism of cofactors and vitamins

Related pathways:
  Purine metabolism; Benzoate degradation; Phenylalanine, tyrosine and tryptophan biosynthesis; One carbon pool by folate; Methane metabolism
